Glyoxylate and dicarboxylate metabolism - Enterobacter cloacae GGT036
KEGG pathway eclg00630
Organism: Enterobacter cloacae GGT036 (Prokaryotes > Bacteria > Enterobacteria > Enterobacter)
The steps and any description are KEGG's general ones. This genome's genes are matched to them by orthology.
Class: Metabolism > Carbohydrate metabolism

## Glyoxylate cycle (module M00012, complete in this genome)
1. Acetyl-CoA + Oxaloacetate <=> Citrate. Citrate + CoA <=> Acetyl-CoA + H2O + Oxaloacetate (R00351, EC 2.3.3.1). Catalysed by citrate synthase: EC036_12500.
2. Citrate <=> cis-Aconitate. Citrate <=> cis-Aconitate + H2O (R01325, EC 4.2.1.3). Catalysed by aconitate hydratase 2 / 2-methylisocitrate dehydratase: EC036_07500; aconitate hydratase A / 2-methylisocitrate dehydratase: EC036_24300.
3. cis-Aconitate <=> Isocitrate. Isocitrate <=> cis-Aconitate + H2O (R01900, EC 4.2.1.3). Catalysed by aconitate hydratase 2 / 2-methylisocitrate dehydratase: EC036_07500; aconitate hydratase A / 2-methylisocitrate dehydratase: EC036_24300.
4. Isocitrate => Glyoxylate. Isocitrate <=> Succinate + Glyoxylate (R00479, EC 4.1.3.1). Catalysed by isocitrate/methylisocitrate lyase: EC036_02560.
5. Acetyl-CoA + Glyoxylate <=> (S)-Malate. (S)-Malate + CoA <=> Acetyl-CoA + H2O + Glyoxylate (R00472, EC 2.3.3.9). Catalysed by malate synthase: EC036_02550.
6. (S)-Malate <=> Oxaloacetate. (S)-Malate + NAD+ <=> Oxaloacetate + NADH + H+ (R00342, EC 1.1.1.37). Catalysed by malate dehydrogenase: EC036_39950.

## Further reactions
Acetyl-CoA => Acetoacetyl-CoA. 2 Acetyl-CoA <=> CoA + Acetoacetyl-CoA (R00238, EC 2.3.1.9). Catalysed by acetyl-CoA C-acetyltransferase: EC036_17830, EC036_35990.
2-Phosphoglycolate => Glycolate. 2-Phosphoglycolate + H2O <=> Glycolate + Orthophosphate (R01334, EC 3.1.3.18). Catalysed by phosphoglycolate phosphatase: EC036_41170.
Hydrogen peroxide => Oxygen. 2 Hydrogen peroxide <=> Oxygen + 2 H2O (R00009, EC 1.11.1.6). Catalysed by catalase: EC036_17540.
Glyoxylate + L-Glutamate => 2-Oxoglutarate + Glycine. Glycine + 2-Oxoglutarate <=> Glyoxylate + L-Glutamate (R00372, EC 2.6.1.-). Catalysed by 2-aminoadipate transaminase: EC036_34130.
Glyoxylate => Glycine. L-Alanine + Glyoxylate <=> Pyruvate + Glycine (R00369, EC 2.6.1.-). Catalysed by 2-aminoadipate transaminase: EC036_34130.
Glycine => L-Serine. 5,10-Methylenetetrahydrofolate + Glycine + H2O <=> Tetrahydrofolate + L-Serine (R00945, EC 2.1.2.1). Catalysed by glycine hydroxymethyltransferase: EC036_33140.
Hydroxypyruvate => D-Glycerate. D-Glycerate + NAD+ <=> Hydroxypyruvate + NADH + H+ (R01388, EC 1.1.1.81). Catalysed by glyoxylate/hydroxypyruvate/2-ketogluconate reductase: EC036_02070; glyoxylate/hydroxypyruvate reductase: EC036_15920.
Hydroxypyruvate => D-Glycerate. D-Glycerate + NADP+ <=> Hydroxypyruvate + NADPH + H+ (R01392, EC 1.1.1.79, 1.1.1.81). Catalysed by glyoxylate/hydroxypyruvate/2-ketogluconate reductase: EC036_02070; glyoxylate/hydroxypyruvate reductase: EC036_15920.
Glycine => Ammonia. Glycine + Tetrahydrofolate + NAD+ <=> 5,10-Methylenetetrahydrofolate + Ammonia + CO2 + NADH + H+ (R01221, EC 1.4.1.27). Catalysed by glycine cleavage system P protein (glycine dehydrogenase): EC036_36270; dihydrolipoyl dehydrogenase: EC036_07460; glycine cleavage system T protein (aminomethyltransferase): EC036_36290; glycine cleavage system H protein: EC036_36280.
Formate <=> CO2. Formate + NAD+ <=> H+ + CO2 + NADH (R00519, EC 1.17.1.9). Catalysed by formate dehydrogenase major subunit: EC036_43910, EC036_43920; formate dehydrogenase iron-sulfur subunit: EC036_43930; formate dehydrogenase subunit gamma: EC036_43940.
Glycolate <=> Glyoxylate. Glycolate + NADP+ <=> Glyoxylate + NADPH + H+ (R00465, EC 1.1.1.79). Catalysed by glyoxylate/hydroxypyruvate/2-ketogluconate reductase: EC036_02070; glyoxylate/hydroxypyruvate reductase: EC036_15920.
L-Glutamate => L-Glutamine. ATP + L-Glutamate + Ammonia <=> ADP + Orthophosphate + L-Glutamine (R00253, EC 6.3.1.2). Catalysed by glutamine synthetase: EC036_44130.
D-Glycerate <=> 2-Hydroxy-3-oxopropanoate. D-Glycerate + NAD+ <=> 2-Hydroxy-3-oxopropanoate + NADH + H+ (R01745, EC 1.1.1.60). Catalysed by 2-hydroxy-3-oxopropionate reductase: EC036_38930.
D-Glycerate <=> 2-Hydroxy-3-oxopropanoate. D-Glycerate + NADP+ <=> 2-Hydroxy-3-oxopropanoate + NADPH + H+ (R01747, EC 1.1.1.60). Catalysed by 2-hydroxy-3-oxopropionate reductase: EC036_38930.
D-Glycerate => 2-Phospho-D-glycerate. D-Glycerate + ATP <=> 2-Phospho-D-glycerate + ADP (R08572, EC 2.7.1.165). Catalysed by glycerate 2-kinase: EC036_35400.
Acetate => Acetyl-CoA. ATP + Acetate + CoA <=> AMP + Diphosphate + Acetyl-CoA (R00235, EC 6.2.1.1). Catalysed by acetyl-CoA synthetase: EC036_03190.
4-Hydroxy-2-oxoglutarate <=> Pyruvate + Glyoxylate (R00470, EC 4.1.3.42). Catalysed by 2-dehydro-3-deoxyphosphogluconate aldolase / (4S)-4-hydroxy-2-oxoglutarate aldolase: EC036_26880.
N-Formylderivatives => Formate. 10-Formyltetrahydrofolate + H2O <=> Formate + Tetrahydrofolate (R00944, EC 3.5.1.10). Catalysed by formyltetrahydrofolate deformylase: EC036_25490.

## Modules complete in this genome
Glyoxylate cycle (M00012)
Glycine cleavage system (M00621)
